A KEGG organism pathway
Organism: Thalassotalea sp. PS06 (Prokaryotes > Bacteria > other Gammaproteobacteria > Thalassotalea)
The steps and any description are KEGG's general ones. This genome's genes are matched to them by orthology.

[Reactions]
D-Glucose 1-phosphate => dTDP-glucose. dTTP + D-Glucose 1-phosphate <=> Diphosphate + dTDP-glucose (R02328, EC 2.7.7.24). Catalysed by glucose-1-phosphate thymidylyltransferase: rfbA (FNC98_04375), rfbA (FNC98_11725).
dTDP-glucose => dTDP-4-oxo-6-deoxy-D-glucose. dTDP-glucose <=> dTDP-4-oxo-6-deoxy-D-glucose + H2O (R06513, EC 4.2.1.46). Catalysed by dTDP-glucose 4,6-dehydratase: rfbB (FNC98_11710).

This pathway is Acarbose and validamycin biosynthesis - Thalassotalea sp. PS06.
KEGG pathway thap00525
Class: Metabolism > Biosynthesis of other secondary metabolites
